Mergem of  translated to metanetx (mergem v1.1.0) (natJimenez/eukaryo_methods): partial TCA cycle (obligate autotrophs)
Organism: an organism or community that the file does not name
6 reactions and 16 genes.

- (S)-malate <=> fumarate + H2O in the cytosol. fumarase C, encoded by gp_EGW__ZERO____FIVE____SEVEN____SIX____TWO______FOUR____SIX______ONE__.
- D-threo-isocitrate + NADP+ <=> 2-oxoglutarate + CO2 + NADPH in the cytosol. isocitrate dehydrogenase, encoded by gp_EGW__ONE____THREE____FIVE____THREE____SIX______FOUR____SIX______ONE__ or gp_EGW__ONE____FOUR____ZERO____NINE____ONE______FOUR____SIX______ONE__ or gp_EGV__NINE____FOUR____SEVEN____ONE____FOUR______FOUR____SIX______ONE__ or gp_EGW__ZERO____FIVE____THREE____NINE____SIX______FOUR____SIX______ONE__ or gp_EGV__NINE____ONE____TWO____EIGHT____ONE______FOUR____SIX______ONE__.
- L-aspartate + 2-oxoglutarate <=> oxaloacetate + L-glutamate in the cytosol. aspartate transaminase, encoded by gp_EGW__ZERO____ONE____SEVEN____FIVE____FIVE______FOUR____SIX______ONE__ or gp_EGV__NINE____NINE____THREE____ZERO____FIVE______FOUR____SIX______ONE__.
- H2O + oxaloacetate + acetyl-CoA => citrate + CoA + H+ in the cytosol. citrate synthase, encoded by gp_EGW__ONE____TWO____FIVE____ZERO____THREE______FOUR____SIX______ONE__ or gp_EGV__NINE____SIX____SIX____NINE____THREE______FOUR____SIX______ONE__.
- (S)-malate + NAD+ <=> oxaloacetate + NADH + H+ in the cytosol. malate dehydrogenase, encoded by gp_EGW__ZERO____ZERO____THREE____FIVE____EIGHT______FOUR____SIX______ONE__ or gp_EGW__ZERO____ONE____EIGHT____THREE____FIVE______FOUR____SIX______ONE__.
- succinate + CoA + ATP <=> succinyl-CoA + ADP + phosphate in the cytosol. succinyl-CoA synthetase, encoded by gp_EGV__NINE____SEVEN____ONE____THREE____FIVE______FOUR____SIX______ONE__ or gp_EGV__NINE____ONE____FIVE____SEVEN____ZERO______FOUR____SIX______ONE__ or gp_EGV__NINE____SEVEN____SEVEN____THREE____NINE______FOUR____SIX______ONE__ or gp_EGV__NINE____THREE____TWO____ZERO____EIGHT______FOUR____SIX______ONE__.

Genes: gp_EGW__ZERO____ONE____SEVEN____FIVE____FIVE______FOUR____SIX______ONE__, gp_EGV__NINE____NINE____THREE____ZERO____FIVE______FOUR____SIX______ONE__, gp_EGW__ONE____TWO____FIVE____ZERO____THREE______FOUR____SIX______ONE__, gp_EGV__NINE____SIX____SIX____NINE____THREE______FOUR____SIX______ONE__, gp_EGW__ZERO____FIVE____SEVEN____SIX____TWO______FOUR____SIX______ONE__, gp_EGW__ONE____THREE____FIVE____THREE____SIX______FOUR____SIX______ONE__, gp_EGW__ONE____FOUR____ZERO____NINE____ONE______FOUR____SIX______ONE__, gp_EGV__NINE____FOUR____SEVEN____ONE____FOUR______FOUR____SIX______ONE__, gp_EGW__ZERO____FIVE____THREE____NINE____SIX______FOUR____SIX______ONE__, gp_EGV__NINE____ONE____TWO____EIGHT____ONE______FOUR____SIX______ONE__, gp_EGW__ZERO____ZERO____THREE____FIVE____EIGHT______FOUR____SIX______ONE__, gp_EGW__ZERO____ONE____EIGHT____THREE____FIVE______FOUR____SIX______ONE__, gp_EGV__NINE____SEVEN____ONE____THREE____FIVE______FOUR____SIX______ONE__, gp_EGV__NINE____ONE____FIVE____SEVEN____ZERO______FOUR____SIX______ONE__, gp_EGV__NINE____SEVEN____SEVEN____THREE____NINE______FOUR____SIX______ONE__, gp_EGV__NINE____THREE____TWO____ZERO____EIGHT______FOUR____SIX______ONE__